allOutput (diCenzo-GC/S_meliloti_pSymA_swapping): Aminoacyl-tRNA biosynthesis
Organism: an organism or community that the file does not name
21 reactions and 22 genes.
The model file names no subsystems; reactions are grouped by the subsystem or pathway that their identifiers have in BiGG, VMH, KEGG or MetaCyc, so a group may be only a fragment of its pathway.

- tRNA(Tyr) + H+ + ATP + L-Tyrosine => PPi + AMP + L-Tyrosyl-tRNA(Tyr) in the cytosol. L-Tyrosyl-tRNA(Tyr) synthetase (EC 6.1.1.1), encoded by Annotation_Ak83.CDS.12462.
- tRNA(Ala) + H+ + ATP + L-Alanine => PPi + AMP + L-Alanyl-tRNA in the cytosol. L-Alanyl-tRNA(Ala) synthetase (EC 6.1.1.7), encoded by Annotation_Ak83.CDS.12521.
- tRNA(Arg) + H+ + ATP + L-Arginine => PPi + AMP + L-Arginyl-tRNA in the cytosol. L-Arginyl-tRNA(Arg) synthetase (EC 6.1.1.19), encoded by Annotation_Ak83.CDS.12143.
- tRNA(Asp) + H+ + ATP + L-Aspartate => PPi + AMP + Asp-tRNA(Asn) in the cytosol. L-Aspartyl-tRNA(Asn) synthetase (EC 6.1.1.23), encoded by unknown gene.
- H2O + ATP + Asp-tRNA(Asn) + L-Asparagine => H+ + Phosphate + ADP + L-Glutamate + Asn-tRNA(Asn) in the cytosol. L-Aspartyl-tRNA(Asn) amidotransferase (EC 6.3.5.6), encoded by Annotation_Ak83.CDS.4752 and Annotation_Ak83.CDS.11924 and Annotation_Ak83.CDS.11923.
- tRNA(Gln) + H+ + ATP + L-Glutamate => PPi + AMP + Glu-tRNA(Gln) in the cytosol. L-Glutamyl-tRNA(Gln) synthetase (EC 6.1.1.24), encoded by unknown gene.
- H2O + ATP + L-Glutamine + Glu-tRNA(Gln) => H+ + Phosphate + ADP + L-Glutamate + Gln-tRNA(Gln) in the cytosol. L-Glutamyl-tRNA(Gln) amidotransferase (EC 6.3.5.7), encoded by Annotation_Ak83.CDS.4752 and Annotation_Ak83.CDS.11924 and Annotation_Ak83.CDS.11923.
- tRNA(Cys) + H+ + ATP + L-Cysteine => PPi + AMP + L-Cysteinyl-tRNA(Cys) in the cytosol. L-Cysteinyl-tRNA(Cys) synthetase (EC 6.1.1.16), encoded by Annotation_Ak83.CDS.11724.
- tRNA(Gly) + H+ + ATP + Glycine => PPi + AMP + Glycyl-tRNA(Gly) in the cytosol. L-Glycyl-tRNA(Gly) synthetase (EC 6.1.1.14), encoded by Annotation_Ak83.CDS.11379 and Annotation_Ak83.CDS.11375.
- tRNA(His) + H+ + ATP + L-Histidine => PPi + AMP + L-Histidyl-tRNA(His) in the cytosol. L-Histidyl-tRNA(His) synthetase (EC 6.1.1.21), encoded by Annotation_Ak83.CDS.11312.
- tRNA(Ile) + H+ + ATP + L-Isoleucine => PPi + AMP + L-Isoleucyl-tRNA(Ile) in the cytosol. L-Isoleucyl:tRNA(Ile) synthetase (EC 6.1.1.5), encoded by Annotation_Ak83.CDS.11323.
- tRNA(Leu) + H+ + ATP + L-Leucine => PPi + AMP + L-Leucyl-tRNA in the cytosol. L-Leucyl-tRNA(Leu) synthetase (EC 6.1.1.4), encoded by Annotation_Ak83.CDS.14132.
- tRNA(Lys) + H+ + ATP + L-Lysine => PPi + AMP + L-Lysyl-tRNA in the cytosol. L-Lysyl-tRNA(Lys) synthetase (EC 6.1.1.6), encoded by Annotation_Ak83.CDS.13766.
- tRNA(Met) + H+ + ATP + L-Methionine => PPi + AMP + L-Methionyl-tRNA in the cytosol. L-Methionyl-tRNA(Met) synthetase (EC 6.1.1.10), encoded by Annotation_Ak83.CDS.12317.
- tRNA(Phe) + H+ + ATP + L-Phenylalanine => PPi + AMP + L-Phenylalanyl-tRNA(Phe) in the cytosol. L-Phenylalanyl-tRNA(Phe) synthetase (EC 6.1.1.20), encoded by Annotation_Ak83.CDS.14425 and Annotation_Ak83.CDS.14426.
- tRNA(Pro) + H+ + ATP + L-Proline => PPi + AMP + L-Prolyl-tRNA(Pro) in the cytosol. L-Prolyl-tRNA(Pro) synthetase (EC 6.1.1.15), encoded by Annotation_Ak83.CDS.11899.
- tRNA(Ser) + H+ + ATP + L-Serine => PPi + AMP + L-Seryl-tRNA(Ser) in the cytosol. L-Seryl-tRNA(Ser) synthetase (EC 6.1.1.11), encoded by Annotation_Ak83.CDS.12152.
- tRNA(Thr) + H+ + ATP + L-Threonine => PPi + AMP + L-Threonyl-tRNA(Thr) in the cytosol. L-Threonyl-tRNA(Thr) synthetase (EC 6.1.1.3), encoded by Annotation_Ak83.CDS.12042.
- tRNA(Trp) + H+ + ATP + L-Tryptophan => PPi + AMP + L-Tryptophanyl-tRNA(Trp) in the cytosol. L-Tryptophanyl-tRNA(Trp) synthetase (EC 6.1.1.2), encoded by Annotation_Ak83.CDS.10853.
- tRNA(Val) + H+ + ATP + L-Valine => PPi + AMP + L-Valyl-tRNA(Val) in the cytosol. L-Valyl-tRNA(Val) synthetase (EC 6.1.1.9), encoded by Annotation_Ak83.CDS.12136.
- tRNA(Asp) + H+ + ATP + L-Aspartate => PPi + AMP + L-Aspartyl-tRNA(Asp) in the cytosol. L-Aspartyl-tRNA(Asp) synthetase (EC 6.1.1.12, 6.1.1.23), encoded by Annotation_Ak83.CDS.11807.

Genes: Annotation_Ak83.CDS.12462, Annotation_Ak83.CDS.12521, Annotation_Ak83.CDS.12143, Annotation_Ak83.CDS.11724, Annotation_Ak83.CDS.11379, Annotation_Ak83.CDS.11375, Annotation_Ak83.CDS.11312, Annotation_Ak83.CDS.11323, Annotation_Ak83.CDS.14132, Annotation_Ak83.CDS.13766, Annotation_Ak83.CDS.12317, Annotation_Ak83.CDS.14425, Annotation_Ak83.CDS.14426, Annotation_Ak83.CDS.11899, Annotation_Ak83.CDS.12152, Annotation_Ak83.CDS.12042, Annotation_Ak83.CDS.10853, Annotation_Ak83.CDS.12136, Annotation_Ak83.CDS.11807, Annotation_Ak83.CDS.4752, Annotation_Ak83.CDS.11924, Annotation_Ak83.CDS.11923